A KEGG organism pathway
Organism: Lactococcus lactis subsp. cremoris A76 (Prokaryotes > Bacteria > Bacilli > Lactococcus)
Projected from a reference pathway through KEGG orthologs, so not all of it need apply to this organism.

[Genes]
llh_9610: Isocitrate dehydrogenase [NADP] [K00031; EC 1.1.1.42]
llh_2370: Mevalonate kinase [K00869; EC 2.7.1.36]
llh_2395: Manganese superoxide dismutase [K04564; EC 1.15.1.1]

This pathway is Peroxisome - Lactococcus lactis subsp. cremoris A76.
KEGG pathway llr04146
Class: Cellular Processes > Transport and catabolism
